De Novo Triacylglycerol Biosynthesis TG(i-24:0/18:0/18:0) (SMP0111763, PW112806)

Organism: Bos taurus
Category: Metabolic
Propagated by homology from PW043564

Description:
A triglyceride (TG, triacylglycerol, TAG, or triacylglyceride) is an ester derived from glycerol and three fatty acids. Triglycerides are the main constituents of body fat in humans and other animals, as well as vegetable fat. They are also present in the blood to enable the bidirectional transference of adipose fat and blood glucose from the liver, and are a major component of human skin oils (Wikipedia). De novo biosynthesis of triglycerides is also known as the phosphatidic acid pathway, and it is mainly associated with the liver and adipose tissue. All membrane-localized enzymes are coloured dark green in the image. First, dihydroxyacetone phosphate (or glycerone phosphate) from glycolysis is used by the cytosolic enzyme glycerol-3-phosphate dehydrogenase [NAD(+)] to synthesize sn-glycerol 3-phosphate. Second, the mitochondrial outer membrane enzyme glycerol-3-phosphate acyltransferase esterifies an acyl-group to the sn-1 position of sn-glycerol 3-phosphate to form 1-acyl-sn-glycerol 3-phosphate (lysophosphatidic acid or LPA). The next three steps are localized to the endoplasmic reticulum membrane. The enzyme 1-acyl-sn-glycerol-3-phosphate acyltransferase converts LPA into phosphatidic acid (1,2-diacyl-sn-glycerol 3-phosphate) by esterifying an acyl-group to the sn-2 position of the glycerol backbone. Next, magnesium-dependent phosphatidate phosphatase catalyzes the conversion of phosphatidic acid into diacylglycerol. Last, the enzyme diacylglycerol O-acyltransferase synthesizes triacylglycerol from diacylglycerol and a fatty acyl-CoA.

Steps:
1. NADH + Dihydroxyacetone phosphate + Hydrogen Ion => NAD + Glycerol 3-phosphate; catalyst: Glycerol-3-phosphate dehydrogenase [NAD(+)], cytoplasmic (GPD1)
2. Isotetracosanoyl-CoA + Glycerol 3-phosphate => Coenzyme A + LPA(i-24:0/0:0); catalyst: Dihydroxyacetone phosphate acyltransferase (GNPAT)
3. Transport: LPA(i-24:0/0:0) [Mitochondrial Outer Membrane] => LPA(i-24:0/0:0) [Endoplasmic Reticulum Membrane]
4. Stearoyl-CoA + LPA(i-24:0/0:0) => Coenzyme A + PA(i-24:0/18:0); catalyst: 1-acyl-sn-glycerol-3-phosphate acyltransferase alpha (AGPAT1)
5. Water + PA(i-24:0/18:0) => DG(i-24:0/18:0/0:0) + Phosphate; catalyst: Lipin 1 (LPIN1)
6. DG(i-24:0/18:0/0:0) + Stearoyl-CoA => Coenzyme A + TG(i-24:0/18:0/18:0); catalyst: Diacylglycerol O-acyltransferase 1 (DGAT1)

Linked pathways:
Glycolysis via Dihydroxyacetone phosphate

Proteins:
Glycerol-3-phosphate dehydrogenase [NAD(+)], cytoplasmic (GPD1, Q5EA88); Dihydroxyacetone phosphate acyltransferase (GNPAT, A4IF87); Lipin 1 (LPIN1, E1BPE8); Diacylglycerol O-acyltransferase 1 (DGAT1, Q8MK44); 1-acyl-sn-glycerol-3-phosphate acyltransferase alpha (AGPAT1, Q95JH2)

Metabolites:
Coenzyme A; DG(i-24:0/18:0/0:0); Dihydroxyacetone phosphate; Glycerol 3-phosphate; Hydrogen Ion; Isotetracosanoyl-CoA; LPA(i-24:0/0:0); NAD; NADH; PA(i-24:0/18:0); Phosphate; Stearoyl-CoA; TG(i-24:0/18:0/18:0); Water

References:
PMID 8944226